De Novo Triacylglycerol Biosynthesis TG(20:5(5Z,8Z,11Z,14Z,17Z)/24:0/22:5(7Z,10Z,13Z,16Z,19Z)) (SMP0158146)

Organism: Bos taurus
Category: Metabolite Pathway / Metabolic
Propagated by homology from SMP0026030

Reactions among these elements
1. Dihydroxyacetone phosphate + NADH => Glycerol 3-phosphate + NAD; enzyme: Glycerol-3-phosphate dehydrogenase [NAD(+)], cytoplasmic (GPD1)
2. Eicosapentaenoyl-CoA + Glycerol 3-phosphate => Coenzyme A + LysoPA(20:5(5Z,8Z,11Z,14Z,17Z)/0:0); enzyme: Glycerol-3-phosphate acyltransferase (GNPAT)
3. LysoPA(20:5(5Z,8Z,11Z,14Z,17Z)/0:0) + Tetracosanoyl-CoA   => Coenzyme A + PA(20:5(5Z,8Z,11Z,14Z,17Z)/24:0); enzyme: 1-Acyl-sn-glycerol-3-phosphate acyltransferase (AGPAT1)
4. PA(20:5(5Z,8Z,11Z,14Z,17Z)/24:0) + Water => DG(20:5(5Z,8Z,11Z,14Z,17Z)/24:0/0:0) + Phosphate; enzyme: Phosphatidate phosphatase
5. DG(20:5(5Z,8Z,11Z,14Z,17Z)/24:0/0:0) + Clupanodonoyl-CoA => TG(20:5(5Z,8Z,11Z,14Z,17Z)/24:0/22:5(7Z,10Z,13Z,16Z,19Z)) + Coenzyme A; enzyme: Diacylglycerol O-acyltransferase

Proteins
Glycerol-3-phosphate dehydrogenase [NAD(+)], cytoplasmic (GPD1, Q5EA88)

Metabolites
Clupanodonoyl-CoA; Coenzyme A; DG(20:5(5Z,8Z,11Z,14Z,17Z)/24:0/0:0); Dihydroxyacetone phosphate; Eicosapentaenoyl-CoA; Glycerol 3-phosphate; Hydrogen Ion; LysoPA(20:5(5Z,8Z,11Z,14Z,17Z)/0:0); NAD; NADH; PA(20:5(5Z,8Z,11Z,14Z,17Z)/24:0); Phosphate; Tetracosanoyl-CoA  ; TG(20:5(5Z,8Z,11Z,14Z,17Z)/24:0/22:5(7Z,10Z,13Z,16Z,19Z)); Water

Description
A triglyceride (TG, triacylglycerol, TAG, or triacylglyceride) is an ester derived from glycerol and three fatty acids. Triglycerides are the main constituents of body fat in humans and other animals, as well as vegetable fat. They are also present in the blood to enable the bidirectional transference of adipose fat and blood glucose from the liver, and are a major component of human skin oils. (Wikipedia) De novo biosynthesis of triglycerides is also known as the phosphatidic acid pathway, and it is mainly associated with the liver and adipose tissue. All membrane-localized enzymes are coloured dark green in the image. First, dihydroxyacetone phosphate (or glycerone phosphate) from glycolysis is used by the cytosolic enzyme glycerol-3-phosphate dehydrogenase [NAD(+)] to synthesize sn-glycerol 3-phosphate. Second, the mitochondrial outer membrane enzyme glycerol-3-phosphate acyltransferase esterifies an acyl-group to the sn-1 position of sn-glycerol 3-phosphate to form 1-acyl-sn-glycerol 3-phosphate (lysophosphatidic acid or LPA). The next three steps are localized to the endoplasmic reticulum membrane. The enzyme 1-acyl-sn-glycerol-3-phosphate acyltransferase converts LPA into phosphatidic acid (1,2-diacyl-sn-glycerol 3-phosphate) by esterifying an acyl-group to the sn-2 position of the glycerol backbone. Next, magnesium-dependent phosphatidate phosphatase catalyzes the conversion of phosphatidic acid into diacylglycerol. Last, the enzyme diacylglycerol O-acyltransferase synthesizes triacylglycerol from diacylglycerol and a fatty acyl-CoA.

References
PMID 16305752, PMID 16276094, PMID 11860120, PMID 19393038, PMID 11827942, PMID 12077321